AGORA2 Bifidobacterium animalis subsp lactis HN019: Miscellaneous
Organism: Bifidobacterium animalis subsp lactis HN019
12 reactions and 17 genes.

- methanol + NAD+ <-> formaldehyde + H+ + NADH in the cytosol. Alcohol Dehydrogenase (Methanol) (EC 1.1.1.244), encoded by WP_004218260.1.
- Amide + H2O <-> R total + Ammonium in the cytosol. Amide hydrolase, encoded by BIFLAC_RS01325 or WP_004217908.1.
- 2,3-bisphosphonato-D-glycerate(5-) + ATP + H+ <-> ADP + Cyclic 2,3-bisphospho-D-glycerate + phosphate in the cytosol. cyclic 2,3-diphosphoglycerate synthase, encoded by WP_015940193.1 or BIFLAC_RS00685.
- L-arginine + Glyceraldehyde 3-phosphate <-> H+ + L-N2-(2-Carboxyethyl)arginine + phosphate in the cytosol. D-Glyceraldehyde 3-phosphate phosphatase, encoded by BIFLAC_RS02390 or WP_004268315.1.
- CO2 + H2O <-> H+ + Bicarbonate in the cytosol. Carboxylic Acid Dissociation (EC 4.2.1.1), encoded by BIFLAC_RS07770 or WP_012619617.1.
- Peptidylproline-(Omega=0) <-> Peptidylproline-(Omega=180) in the cytosol. Peptidylproline Cis-Trans-Isomerase (EC 5.2.1.8), encoded by WP_012619787.1 or WP_004217723.1.
- 2-Hydroxymethylnaphthalene + NAD+ <-> 2-Naphthaldehyde + H+ + NADH in the cytosol. alcohol:NAD+ oxidoreductase, encoded by BIFLAC_RS04610 or WP_014482678.1 or BIFLAC_RS03055.
- 1-Hydroxymethylnaphthalene + NAD+ <-> 1-Naphthaldehyde + H+ + NADH in the cytosol. alcohol:NAD+ oxidoreductase, encoded by BIFLAC_RS03055 or BIFLAC_RS04610 or WP_014482678.1.
- Primary alcohol + NAD+ <-> Aldehyde + H+ + NADH in the cytosol. primary_alcohol:NAD+ oxidoreductase, encoded by WP_014482678.1 or BIFLAC_RS04610 or BIFLAC_RS03055.
- [Acetyl-CoA carboxylase] phosphate + H2O <-> [Acetyl-CoA carboxylase] + H+ + phosphate in the cytosol. [Acetyl-CoA carboxylase] phosphate phosphohydrolase, encoded by WP_004218347.1 or WP_004218195.1.
- Secondary alcohol + NAD+ <-> H+ + Ketone + NADH in the cytosol. Secondary_alcohol:NAD+ oxidoreductase, encoded by BIFLAC_RS03055 or BIFLAC_RS04610 or WP_014482678.1.
- tRNA-Uridine + S-Adenosyl-L-methionine <-> 5-Methylthioadenosine + 5 H+ + tRNA 3-(3-amino-3-carboxypropyl)-uridine in the cytosol. S-Adenosyl-L-methionine:tRNA-uridine 3-(3-amino-3-carboxypropyl)transferase, encoded by BIFLAC_RS00125.